AGORA2 Clostridioides difficile 6503: Xylene degradation
Organism: Clostridioides difficile 6503
3 reactions and 2 genes.

- 2-Hydroxy-3-carboxy-6-oxo-7-methylocta-2,4-dienoate + H+ <=> 2-Hydroxy-6-oxo-7-methylocta-2,4-dienoate + CO2 in the cytosol. 2-Hydroxy-3-carboxy-6-oxo-7-methylocta-2,4-dienoate carboxy-lyase, encoded by WP_022617147.1.
- 2-Hydroxy-6-oxo-7-methylocta-2,4-dienoate + H2O <=> H+ + Isobutyrate, 2-Methylpropanoate + 2-Oxopent-4-enoate in the cytosol. 2-Hydroxy-6-oxo-7-methylocta-2,4-dienoate acylhydrolase, encoded by CDF6503_RS0103610.
- Acetate + H+ + 2-Oxopent-4-enoate <=> 2-Hydroxy-6-oxo-hept-2,4-dienoate + H2O in the cytosol. 2-hydroxymuconic semi-aldehyde (m-xylene), encoded by CDF6503_RS0103610.